Urea cycle in Acidaminococcus fermentans DSM 20731
Subsystem of panAcidaminococcus_fermentans (opencobra/cobratoolbox), a genome-scale metabolic model of Acidaminococcus fermentans DSM 20731. It holds 8 reactions and 7 genes.

- Acetyl-CoA + L-glutamate => N-acetyl-L-glutamate(2-) + CoA + H+ in the cytosol. N-acetylglutamate synthase (EC 2.3.1.1), no gene assigned.
- N(2)-acetyl-L-ornithine + H2O <=> Acetate + Ornithine in the cytosol. Acetylornithine deacetylase, reversible, encoded by g.2555.peg.1984 or g.2555.peg.1047.
- Carbamoyl phosphate + Ornithine <=> L-citrulline + H+ + phosphate in the cytosol. ornithine carbamoyltransferase (EC 2.1.3.3), encoded by g.2555.peg.1685.
- H+ + Ornithine => CO2 + Putrescine in the cytosol. Ornithine Decarboxylase (EC 4.1.1.17), encoded by g.2555.peg.217.
- S-Adenosylmethioninamine + Putrescine => 5-Methylthioadenosine + H+ + Spermidine in the cytosol. Spermidine Synthase (EC 2.5.1.16), encoded by g.2555.peg.1507 or g.2555.peg.559.
- 2-acetamido-5-oxopentanoate + NADP+ + phosphate <=> N-acetyl-L-gamma-glutamyl phosphate(3-) + H+ + NADPH in the cytosol. N-acetyl-g-glutamyl-phosphate reductase (EC 1.2.1.38), encoded by 591001.3.peg.807.
- L-arginine + H2O => Ornithine + Urea in the cytosol. Arginase (EC 3.5.3.1), no gene assigned.
- L-Glutamate 5-semialdehyde => 1-Pyrroline-5-carboxylate + H2O + H+ in the cytosol. L-Glutamate 5-Semialdehyde Dehydratase (Spontaneous), encoded by unknown gene.

Genes: g.2555.peg.1984, g.2555.peg.1047, 591001.3.peg.807, g.2555.peg.1685, g.2555.peg.217, g.2555.peg.1507, g.2555.peg.559